filtered-Reactions.tbl (DriesClose/Validation-PaRMMoSaHN): LNT-DEGRADATION
Organism: an organism or community that the file does not name
7 reactions and 7 genes.

reaction | equation | compartment | EC | gene rule | PMID
rxn05598_c0: ATP phosphohydrolase (disaccharide-importing) | H2O [cytosol] + ATP [cytosol] + LACT [extracellular space] => Phosphate [cytosol] + H+ [cytosol] + ADP [cytosol] + LACT [cytosol] | several | 3.6.3.18 | HFBJIN_05020 or HFBJIN_14145 or HFBJIN_21310 or HFBJIN_25290 | -
rxn05608_c0: ATP phosphohydrolase (disaccharide-importing) | H2O [cytosol] + ATP [cytosol] + Amylotriose [extracellular space] => Phosphate [cytosol] + H+ [cytosol] + ADP [cytosol] + Amylotriose [cytosol] | several | 3.6.3.18, 7.5.2.2 | HFBJIN_05020 or HFBJIN_14145 or HFBJIN_21310 or HFBJIN_25290 | -
rxn10833_c0: ATP phosphohydrolase (disaccharide-importing) | H2O [cytosol] + ATP [cytosol] + Maltoheptaose [extracellular space] => Phosphate [cytosol] + H+ [cytosol] + ADP [cytosol] + Maltoheptaose [cytosol] | several | 3.6.3.18 | HFBJIN_05020 or HFBJIN_14145 or HFBJIN_21310 or HFBJIN_25290 | -
rxn10839_c0: ATP phosphohydrolase (disaccharide-importing) | H2O [cytosol] + ATP [cytosol] + TRHL [extracellular space] => Phosphate [cytosol] + H+ [cytosol] + ADP [cytosol] + TRHL [cytosol] | several | 3.6.3.18 | HFBJIN_01300 or HFBJIN_05020 or HFBJIN_14145 or HFBJIN_14970 or HFBJIN_17975 or HFBJIN_21310 or HFBJIN_25290 | -
rxn18552_c0: ATP phosphohydrolase (disaccharide-importing) | H2O [cytosol] + ATP [cytosol] + Stachyose [extracellular space] => Phosphate [cytosol] + H+ [cytosol] + ADP [cytosol] + Stachyose [cytosol] | several | 3.6.3.18 | HFBJIN_05020 or HFBJIN_14145 or HFBJIN_21310 or HFBJIN_25290 | -
rxn90005_c0: ATP phosphohydrolase (lbeta-lactose importing) | H2O [cytosol] + ATP [cytosol] + beta-Lactose [extracellular space] => Phosphate [cytosol] + H+ [cytosol] + ADP [cytosol] + beta-Lactose [cytosol] | several | 3.6.3.18, 7.5.2.2 | HFBJIN_05020 or HFBJIN_14145 or HFBJIN_21310 or HFBJIN_25290 | -
rxn90009_c0: Lacto-N-biose ABC transporter | H2O [cytosol] + ATP [cytosol] + Lacto-N-biose [extracellular space] => Phosphate [cytosol] + H+ [cytosol] + ADP [cytosol] + Lacto-N-biose [cytosol] | several | 3.6.3.18, 7.5.2.2 | HFBJIN_05020 or HFBJIN_14145 or HFBJIN_21310 or HFBJIN_25290 | -